A KEGG organism pathway
Organism: Burkholderia mallei 2000031063 (Prokaryotes > Bacteria > Betaproteobacteria > Burkholderia)
The steps and any description are KEGG's general ones. This genome's genes are matched to them by orthology.

[Reactions]
  Benzaldehyde => Benzoate. Benzaldehyde + NAD+ + H2O <=> Benzoate + NADH + H+ (R01419, EC 1.2.1.28). Catalysed by benzaldehyde dehydrogenase (NAD): DM57_2374.
  3-Hydroxybenzaldehyde => 3-Hydroxybenzoate. 3-Hydroxybenzaldehyde + NAD+ + H2O <=> 3-Hydroxybenzoate + NADH + H+ (R07667, EC 1.2.1.28). Catalysed by benzaldehyde dehydrogenase (NAD): DM57_2374.
  4-Hydroxybenzaldehyde => 4-Hydroxybenzoate. 4-Hydroxybenzaldehyde + NAD+ + H2O <=> 4-Hydroxybenzoate + NADH + H+ (R01293, EC 1.2.1.28). Catalysed by benzaldehyde dehydrogenase (NAD): DM57_2374.
  4-Methylcatechol => 3-Methyl-cis,cis-hexadienedioate. 4-Methylcatechol + Oxygen <=> 3-Methyl-cis,cis-hexadienedioate (R05299, EC 1.13.11.1). Catalysed by catechol 1,2-dioxygenase: DM57_14385.
  3-Methyl-cis,cis-hexadienedioate => 4-Methylmuconolactone. 4-Methylmuconolactone <=> 3-Methyl-cis,cis-hexadienedioate (R05300, EC 5.5.1.1). Catalysed by muconate cycloisomerase: DM57_14380.
  3-Methyl-cis,cis-hexadienedioate <=> 3-Methylmuconolactone (R09229, EC 5.5.1.1). Catalysed by muconate cycloisomerase: DM57_14380.
  3-Chloro-2-methyldienelactone => 3-Chloro-2-methylmaleylacetate. 3-Chloro-2-methyldienelactone + H2O <=> 3-Chloro-2-methylmaleylacetate (R09220, EC 3.1.1.45). Catalysed by carboxymethylenebutenolidase: DM57_13845.
  2-Chloro-5-methyl-cis-dienelactone => 2-Chloro-5-methylmaleylacetate. 2-Chloro-5-methyl-cis-dienelactone + H2O <=> 2-Chloro-5-methylmaleylacetate (R09222, EC 3.1.1.45). Catalysed by carboxymethylenebutenolidase: DM57_13845.

This pathway is Toluene degradation - Burkholderia mallei 2000031063.
KEGG pathway bmai00623
Class: Metabolism > Xenobiotics biodegradation and metabolism
